One subsystem of Fischerella-sp-NIES-3754 (paromita98/RECONSTRUCTION-OF-GENOME-SCALE-METABOLIC-MODEL), a genome-scale metabolic model of an organism or community that the file does not name: 6 reactions and 3 genes.

1. L-arogenate hydro-lyase (decarboxylating; L-phenylalanine-forming), EC 4.2.1.51
   H+ + Pretyrosine -> H2O + CO2 + L-Phenylalanine  (cytosol)

2. L-Phenylalanine:2-oxoglutarate aminotransferase, EC 2.6.1.1, 2.6.1.57, 2.6.1.27
   2-Oxoglutarate + L-Phenylalanine <-> L-Glutamate + Phenylpyruvate  (cytosol)
   Genes: NZ_AP017305_1_1701530_1700427 or NZ_AP017305_1_3475754_3476911

3. L-Tyrosine:2-oxoglutarate aminotransferase, EC 2.6.1.1
   2-Oxoglutarate + L-Tyrosine <-> L-Glutamate + p-hydroxyphenylpyruvate  (cytosol)
   Genes: NZ_AP017305_1_1701530_1700427 or NZ_AP017305_1_3475754_3476911

4. 2-keto-4-methylthiobutyrate transamination, EC 2.6.1.57
   L-Glutamate + 4-methylthio 2-oxobutyrate <-> 2-Oxoglutarate + L-Methionine  (cytosol)
   Genes: NZ_AP017305_1_1701530_1700427 or NZ_AP017305_1_939388_940551

5. L-arogenate:2-oxoglutarate aminotransferase, EC 2.6.1.78
   Oxaloacetate + Pretyrosine <-> L-Aspartate + Prephenate  (cytosol)
   Genes: NZ_AP017305_1_1701530_1700427 or NZ_AP017305_1_3475754_3476911

6. prephenate hydro-lyase (decarboxylating; phenylpyruvate-forming), EC 4.2.1.51
   H+ + Prephenate -> H2O + CO2 + Phenylpyruvate  (cytosol)

Subsystem: L-phenylalanine biosynthesis III (cytosolic, plants)